inosine-5'-phosphatebiosynthesisII, inosine-5'-phosphatebiosynthesisI in an organism or community that the file does not name
Subsystem of PlantCoreMetabolism v1.3.0 (Toepfer-Lab/Anatomical_Constraints_C4), a genome-scale metabolic model of an organism or community that the file does not name. It holds 4 reactions.

1. SAICARSYN-RXN:Phosphoribosylaminoimidazole-succinocarboxamide synthetase, EC 6.3.2.6
   0.12 aPHOSPHORIBOSYL-CARBOXY-AMINOIMIDAZOLE + 0.88 PHOSPHORIBOSYL-CARBOXY-AMINOIMIDAZOLE + 0.1 aATP + L-ASPARTATE + 0.9 ATP => 0.2 aADP + 1.02 H+ + Pi + 0.8 ADP + P-RIBOSYL-4-SUCCCARB-AMINOIMIDAZOLE  (plastid)

2. AICARSYN-RXN:Adenylosuccinate lyase, EC 4.3.2.2
   P-RIBOSYL-4-SUCCCARB-AMINOIMIDAZOLE => Fumarate + AICAR  (plastid)

3. AICARTRANSFORM-RXN:Phosphoribosylaminoimidazolecarboxamide formyltransferase, EC 2.1.2.3
   AICAR + 10-FORMYL-THF => Tetrahydrofolate + PHOSPHORIBOSYL-FORMAMIDO-CARBOXAMIDE  (plastid)

4. IMPCYCLOHYDROLASE-RXN:NIL, EC 3.5.4.10
   PHOSPHORIBOSYL-FORMAMIDO-CARBOXAMIDE => H2O + IMP  (plastid)